One subsystem of AGORA2 Lachnoclostridium nov ERR1022405, a genome-scale metabolic model of Lachnoclostridium nov ERR1022405, version 2.01: 34 reactions and 25 genes.
Reactions are grouped by the subsystem they have in other AGORA2 strains.

- AMP + ATP ⇌ 2 ADP in the cytoplasm. Adenylate Kinase (EC 2.7.4.3), encoded by ERR1022405.contigs.RAST.CDS.1138.
- ADPribose + H2O → AMP + 2 H+ + alpha-D-Ribose 5-phosphate in the cytoplasm. ADPribose Diphosphatase (EC 3.6.1.13), encoded by ERR1022405.contigs.RAST.CDS.2767.
- L-aspartate + GTP + IMP → N6-(1,2-Dicarboxyethyl)-AMP + GDP + 2 H+ + phosphate in the cytoplasm. Adenylosuccinate Synthase (EC 6.3.4.4), encoded by ERR1022405.contigs.RAST.CDS.864.
- H2O + adenosine 3,5-bismonophosphate(4-) → AMP + phosphate in the cytoplasm. 3, 5-Bisphosphate Nucleotidase (EC 3.1.3.7, 3.1.3.97), no gene assigned.
- ATP + Cytidine → ADP + CMP + H+ in the cytoplasm. ATPcytidine 5-Phosphotransferase (EC 2.7.1.213, 2.7.1.48), encoded by ERR1022405.contigs.RAST.CDS.1276.
- Cytidine + GTP → CMP + GDP + H+ in the cytoplasm. cytidine kinase (GTP) (EC 2.7.1.213, 2.7.1.48), encoded by ERR1022405.contigs.RAST.CDS.1276.
- Cytidine + ITP(3-) → CMP + H+ + IDP(3-) in the cytoplasm. ITPcytidine 5-phosphotransferase (EC 2.7.4.14), encoded by ERR1022405.contigs.RAST.CDS.2286 or ERR1022405.contigs.RAST.CDS.2704 or ERR1022405.contigs.RAST.CDS.905 or ERR1022405.contigs.RAST.CDS.2984 or ERR1022405.contigs.RAST.CDS.1933 or ERR1022405.contigs.RAST.CDS.364 or ERR1022405.contigs.RAST.CDS.1416.
- ATP + CMP ⇌ ADP + CDP in the cytoplasm. Cytidylate Kinase (CMP) (EC 2.7.4.14, 2.7.4.25), encoded by ERR1022405.contigs.RAST.CDS.1416 or ERR1022405.contigs.RAST.CDS.2984 or ERR1022405.contigs.RAST.CDS.364 or ERR1022405.contigs.RAST.CDS.1933 or ERR1022405.contigs.RAST.CDS.2704 or ERR1022405.contigs.RAST.CDS.905 or ERR1022405.contigs.RAST.CDS.2286.
- ATP + CDP ⇌ ADP + CTP in the cytoplasm. Nucleoside-Diphosphate Kinase (ATP:CDP) (EC 2.7.4.6), no gene assigned.
- CTP + Reduced thioredoxin → dCTP + H2O + Oxidized thioredoxin in the cytoplasm. ribonucleoside-triphosphate reductase (CTP) (EC 1.17.4.2), encoded by ERR1022405.contigs.RAST.CDS.1062 or ERR1022405.contigs.RAST.CDS.1938.
- ATP + dCMP ⇌ ADP + dCDP in the cytoplasm. Cytidylate Kinase (dCMP) (EC 2.7.4.13, 2.7.4.14, 2.7.4.25), encoded by ERR1022405.contigs.RAST.CDS.1416 or ERR1022405.contigs.RAST.CDS.2984 or ERR1022405.contigs.RAST.CDS.364 or ERR1022405.contigs.RAST.CDS.1933 or ERR1022405.contigs.RAST.CDS.905 or ERR1022405.contigs.RAST.CDS.2704 or ERR1022405.contigs.RAST.CDS.2286.
- ATP + dGMP ⇌ ADP + dGDP in the cytoplasm. Deoxyguanylate Kinase (dGMP:ATP) (EC 2.7.4.12, 2.7.4.13, 2.7.4.8), encoded by ERR1022405.contigs.RAST.CDS.2046 or ERR1022405.contigs.RAST.CDS.2680.
- Deoxyuridine + phosphate ⇌ 2-Deoxy-D-ribose 1-phosphate + uracil in the cytoplasm. Deoxyuridine Phosphorylase (EC 2.4.2.1, 2.4.2.2, 2.4.2.3, 2.4.2.4), encoded by ERR1022405.contigs.RAST.CDS.2952 or ERR1022405.contigs.RAST.CDS.935.
- H2O + Hypoxanthine + NAD+ → H+ + NADH + Xanthine in the cytoplasm. hypoxanthine dehydrogenase (EC 1.17.1.4), encoded by ERR1022405.contigs.RAST.CDS.2088 or ERR1022405.contigs.RAST.CDS.2086 or ERR1022405.contigs.RAST.CDS.2087.
- phosphate + xanthosine ⇌ alpha-D-Ribose 1-phosphate + Xanthine in the cytoplasm. Purine-Nucleoside Phosphorylase (Xanthosine) (EC 2.4.2.-, 2.4.2.1), encoded by ERR1022405.contigs.RAST.CDS.2952.
- Adenosine + phosphate ⇌ Adenine + alpha-D-Ribose 1-phosphate in the cytoplasm. Purine-Nucleoside Phosphorylase (Adenosine) (EC 2.4.2.1), encoded by ERR1022405.contigs.RAST.CDS.2952.
- H2O + IMP + NAD+ → H+ + NADH + Xanthosine 5-phosphate in the cytoplasm. IMP Dehydrogenase (EC 1.1.1.205), encoded by ERR1022405.contigs.RAST.CDS.1782.
- ATP + L-glutamine + H2O + Xanthosine 5-phosphate → AMP + L-glutamate + GMP + 2 H+ + Diphosphate in the cytoplasm. GMP Synthase (EC 6.3.5.2), encoded by ERR1022405.contigs.RAST.CDS.122.
- ATP + GMP ⇌ ADP + GDP in the cytoplasm. Guanylate Kinase (GMP:ATP) (EC 2.7.4.8), encoded by ERR1022405.contigs.RAST.CDS.2046 or ERR1022405.contigs.RAST.CDS.2680.
- dATP + GMP ⇌ dADP + GDP in the cytoplasm. guanylate kinase (GMPdATP) (EC 2.7.4.8), encoded by ERR1022405.contigs.RAST.CDS.2046 or ERR1022405.contigs.RAST.CDS.2680.
- ATP + dAMP(2-) ⇌ ADP + dADP in the cytoplasm. ATP:AMP Phosphotransferase Ec:2.7.4.11, encoded by ERR1022405.contigs.RAST.CDS.1138.
- ATP + GDP ⇌ ADP + GTP in the cytoplasm. Nucleoside-Diphosphate Kinase (ATP:GDP) (EC 2.7.4.6), no gene assigned.
- ATP + UDP ⇌ ADP + UTP in the cytoplasm. Nucleoside-Diphosphate Kinase (ATP:UDP) (EC 2.7.4.6), no gene assigned.
- ATP + Ammonium + UTP → ADP + CTP + 2 H+ + phosphate in the cytoplasm. CTP Synthase (NH3) (EC 6.3.4.2), encoded by ERR1022405.contigs.RAST.CDS.450.
- Cytidine + UTP → CMP + H+ + UDP in the cytoplasm. UTPcytidine 5-phosphotransferase (EC 2.7.1.48), encoded by ERR1022405.contigs.RAST.CDS.1276.
- Reduced thioredoxin + UTP → dUTP + H2O + Oxidized thioredoxin in the cytoplasm. ribonucleoside-triphosphate reductase (UTP) (EC 1.17.4.2), encoded by ERR1022405.contigs.RAST.CDS.1062 or ERR1022405.contigs.RAST.CDS.1938.
- ATP + Reduced thioredoxin → dATP + H2O + Oxidized thioredoxin in the cytoplasm. ribonucleoside-triphosphate reductase (ATP) (EC 1.17.4.2), encoded by ERR1022405.contigs.RAST.CDS.1062 or ERR1022405.contigs.RAST.CDS.1938.
- GTP + Reduced thioredoxin → dGTP + H2O + Oxidized thioredoxin in the cytoplasm. ribonucleoside-triphosphate reductase (GTP) (EC 1.17.4.2), encoded by ERR1022405.contigs.RAST.CDS.1938 or ERR1022405.contigs.RAST.CDS.1062.
- dGTP + H2O → Deoxyguanosine + triphosphate(5-) in the cytoplasm. Nucleoside triphosphate tripolyhydrolase (EC 3.1.5.1), encoded by ERR1022405.contigs.RAST.CDS.1281.
- AMP + triphosphate(5-) ⇌ ADP + Diphosphate in the cytoplasm. adenylate kinase (Inorganic triphosphate) (EC 2.7.4.3), encoded by ERR1022405.contigs.RAST.CDS.1138.
- dUMP + 5,10-Methylenetetrahydrofolate → 7,8-Dihydrofolate + dTMP in the cytoplasm. Thymidylate Synthase (EC 2.1.1.45), encoded by ERR1022405.contigs.RAST.CDS.2111.
- ATP + dTMP → ADP + dTDP in the cytoplasm. DTMP Kinase (EC 2.7.4.12, 2.7.4.13, 2.7.4.9), no gene assigned.
- ATP + dTDP ⇌ ADP + dTTP in the cytoplasm. Nucleoside-Diphosphate Kinase (ATP:dTDP) (EC 2.7.4.6), no gene assigned.
- ATP + UMP ⇌ ADP + UDP in the cytoplasm. UMP Kinase (EC 2.7.4.14, 2.7.4.22, 2.7.4.4), no gene assigned.

Subsystem: Nucleotide interconversion